Phenylalanine, tyrosine and tryptophan biosynthesis in Staphylococcus pseudintermedius (strain ED99)
Subsystem of Path2Models BMID000000142401, a genome-scale metabolic model of Staphylococcus pseudintermedius (strain ED99). It holds 29 reactions and 19 genes.
The model assigns no subsystems; reactions are grouped by the KEGG pathway of their KEGG reaction, so a group may be only a fragment of its pathway. Arrows are two-way because the pipeline did not curate directions.

1. L-serine hydro-lyase [adding 1-C-(indol-3-yl)glycerol 3-phosphate; L-tryptophan and glyceraldehyde-3-phosphate-forming] (MNXR5139_i), EC 4.2.1.20
   H2O + D-glyceraldehyde 3-phosphate + L-tryptophan zwitterion ⇌ L-serine + (1S,2R)-1-C-(indol-3-yl)glycerol 3-phosphate(2-)  (intracellular)
   Genes: SPSE_0339 or SPSE_0340

2. (1S,2R)-1-C-(indol-3-yl)glycerol 3-phosphate D-glyceraldehyde-3-phosphate-lyase (MNXR5141_i), EC 4.1.2.8, 4.2.1.20
   indole + D-glyceraldehyde 3-phosphate ⇌ (1S,2R)-1-C-(indol-3-yl)glycerol 3-phosphate(2-)  (intracellular)
   Genes: SPSE_0340

3. 1-(2-Carboxyphenylamino)-1-deoxy-D-ribulose-5-phosphate carboxy-lyase(cyclizing) (MNXR3091_i), EC 4.1.1.48
   H(+) + 1-(2-carboxylatophenylamino)-1-deoxy-D-ribulose 5-phosphate(3-) ⇌ CO(2) + H2O + (1S,2R)-1-C-(indol-3-yl)glycerol 3-phosphate(2-)  (intracellular)
   Genes: SPSE_0337

4. prephenate hydro-lyase (decarboxylating; phenylpyruvate-forming) (MNXR4404_i), EC 1.3.1.12, 4.2.1.51, 4.2.1.91
   H(+) + prephenate ⇌ CO(2) + H2O + keto-phenylpyruvate  (intracellular)
   Genes: SPSE_0827

5. L-arogenate hydro-lyase (decarboxylating; L-phenylalanine-forming) (MNXR8552_i), EC 4.2.1.51, 4.2.1.91
   H(+) + L-arogenate(1-) ⇌ CO(2) + H2O + L-phenylalanine  (intracellular)
   Genes: SPSE_0827

6. Prephenate:NAD+ oxidoreductase(decarboxylating) (MNXR4402_i), EC 1.3.1.12, 1.3.1.43, 1.3.1.52
   prephenate + NAD(+) ⇌ NADH(2-) + CO(2) + 3-(4-hydroxyphenyl)pyruvate  (intracellular)
   Genes: SPSE_1405

7. L-tyrosine:2-oxoglutarate aminotransferase (MNXR32524_i), EC 2.6.1.1, 2.6.1.5, 2.6.1.57, 2.6.1.9
   2-oxoglutarate + L-tyrosine zwitterion ⇌ 3-(4-hydroxyphenyl)pyruvate + L-glutamate  (intracellular)
   Genes: SPSE_0248 or SPSE_2019

8. Prephenate:NADP+ oxidoreductase(decarboxylating) (MNXR4403_i), EC 1.3.1.13, 1.3.1.43
   CO(2) + 3-(4-hydroxyphenyl)pyruvate + NADPH ⇌ NADP(+) + prephenate  (intracellular)
   Genes: SPSE_1405

9. Shikimate:NADP+ 3-oxidoreductase (MNXR55917_i), EC 1.1.1.25, 1.1.1.282
   H(+) + NADPH + 3-Dehydroshikimate ⇌ NADP(+) + shikimate  (intracellular)
   Genes: SPSE_1193

10. ATP:shikimate 3-phosphotransferase (MNXR4842_i), EC 2.7.1.71
   H(+) + 3-phosphoshikimate + ADP ⇌ ATP + shikimate  (intracellular)
   Genes: SPSE_1259

11. Shikimate:pyrroloquinoline-quinone 3-oxidoreductase (MNXR59365_i), EC 1.1.5.8, 1.1.99.25
   3-Dehydroshikimate + pyrroloquinoline quinol(3-) ⇌ pyrroloquinoline quinone + shikimate  (intracellular)
   Genes: SPSE_1193

12. shikimate:NAD+ 3-oxidoreductase (MNXR56274_i), EC 1.1.1.-, 1.1.1.25, 1.1.1.282
   H(+) + NADH(2-) + 3-Dehydroshikimate ⇌ shikimate + NAD(+)  (intracellular)
   Genes: SPSE_1193

13. L-phenylalanine:NAD+ oxidoreductase (deaminating) (MNXR7121_i), EC 1.4.1.20, 1.4.1.9
   H2O + NAD(+) + L-phenylalanine ⇌ H(+) + NADH(2-) + NH4(+) + keto-phenylpyruvate  (intracellular)
   Genes: SPSE_0248 or SPSE_2019

14. chorismate pyruvate-lyase (amino-accepting; anthranilate-forming) (MNXR729_i), EC 4.1.3.27
   H(+) + anthranilate + H2O + pyruvate ⇌ NH4(+) + chorismate(2-)  (intracellular)
   Genes: SPSE_0334 or SPSE_0335

15. 5-O-(1-Carboxyvinyl)-3-phosphoshikimate phosphate-lyase (chorismate-forming) (MNXR1160_i), EC 4.2.3.5
   chorismate(2-) + phosphate ⇌ 5-O-(1-carboxylatovinyl)-3-phosphonatoshikimate  (intracellular)
   Genes: SPSE_1327

16. Phosphoenolpyruvate:3-phosphoshikimate 5-O-(1-carboxyvinyl)-transferase (MNXR4464_i), EC 2.5.1.19
   3-phosphoshikimate + phosphoenolpyruvate ⇌ 5-O-(1-carboxylatovinyl)-3-phosphonatoshikimate + phosphate  (intracellular)
   Genes: SPSE_1329

17. Chorismate pyruvate-lyase (amino-accepting) (MNXR32743_i), EC 4.1.3.27
   H(+) + anthranilate + pyruvate + L-glutamate ⇌ chorismate(2-) + L-glutamine zwitterion  (intracellular)
   Genes: SPSE_0334 or SPSE_0335

18. Chorismate pyruvatemutase (MNXR1159_i), EC 5.4.99.5
   chorismate(2-) ⇌ prephenate  (intracellular)
   Genes: SPSE_1056 or SPSE_1149

19. L-Phenylalanine:oxygen oxidoreductase (deaminating) (MNXR10200_i), EC 1.4.3.2
   H2O + dioxygen + L-phenylalanine ⇌ NH4(+) + keto-phenylpyruvate + hydrogen peroxide  (intracellular)
   Genes: SPSE_0248 or SPSE_2019

20. L-Tyrosine:oxygen oxidoreductase (deaminating) (MNXR14134_i), EC 1.4.3.2
   H(+) + H2O + dioxygen + L-tyrosine zwitterion ⇌ H(+) + NH4(+) + 3-(4-hydroxyphenyl)pyruvate + hydrogen peroxide  (intracellular)
   Genes: SPSE_0248 or SPSE_2019

21. L-tyrosine:pyruvate aminotransferase (MNXR18726_i), EC 2.6.1.58
   pyruvate + L-tyrosine zwitterion ⇌ 3-(4-hydroxyphenyl)pyruvate + L-alanine zwitterion  (intracellular)
   Genes: SPSE_0248 or SPSE_2019

22. L-phenylalanine:pyruvate aminotransferase (MNXR8072_i), EC 2.6.1.58
   pyruvate + L-phenylalanine ⇌ keto-phenylpyruvate + L-alanine zwitterion  (intracellular)
   Genes: SPSE_0248 or SPSE_2019

23. L-Phenylalanine:2-oxoglutarate aminotransferase (MNXR32168_i), EC 2.6.1.1, 2.6.1.24, 2.6.1.42, 2.6.1.5, 2.6.1.57, 2.6.1.58, 2.6.1.60, 2.6.1.7, 2.6.1.9
   2-oxoglutarate + L-phenylalanine ⇌ keto-phenylpyruvate + L-glutamate  (intracellular)
   Genes: SPSE_0248 or SPSE_2019

24. L-serine hydro-lyase (adding indole; L-tryptophan-forming) (MNXR5140_i), EC 4.2.1.122, 4.2.1.20
   H2O + L-tryptophan zwitterion ⇌ indole + L-serine  (intracellular)
   Genes: SPSE_0339 or SPSE_0340

25. Phosphoenolpyruvate:D-erythrose-4-phosphate C-(1-carboxyvinyl)transferase (phosphate hydrolysing, 2-carboxy-2-oxoethyl-forming) (MNXR1486_i), EC 2.5.1.54, 4.1.2.15
   H2O + D-erythrose 4-phosphate(2-) + phosphoenolpyruvate ⇌ 7-phospho-2-dehydro-3-deoxy-D-arabino-heptonate + phosphate  (intracellular)
   Genes: SPSE_1056

26. 2-Dehydro-3-deoxy-D-arabino-heptonate 7-phosphate phosphate-lyase (cyclyzing) (MNXR1594_i), EC 4.2.3.4, 4.6.1.3
   (-)-3-dehydroquinate + phosphate ⇌ 7-phospho-2-dehydro-3-deoxy-D-arabino-heptonate  (intracellular)
   Genes: SPSE_1328

27. N-(5-Phospho-D-ribosyl)anthranilate:pyrophosphate phosphoribosyl-transferase (MNXR55047_i), EC 2.4.2.18
   anthranilate + 5-phosphoribosyl diphosphate ⇌ diphosphate(3-) + N-(5-phosphonato-beta-D-ribosyl)anthranilate  (intracellular)
   Genes: SPSE_0336

28. N-(5-Phospho-beta-D-ribosyl)anthranilate ketol-isomerase (MNXR4422_i), EC 5.3.1.24
   N-(5-phosphonato-beta-D-ribosyl)anthranilate ⇌ 1-(2-carboxylatophenylamino)-1-deoxy-D-ribulose 5-phosphate(3-)  (intracellular)
   Genes: SPSE_0338

29. 3-Dehydroquinate hydro-lyase (MNXR55233_i), EC 4.2.1.10
   H2O + 3-Dehydroshikimate ⇌ (-)-3-dehydroquinate  (intracellular)
   Genes: SPSE_1937

Genes: SPSE_0339, SPSE_0340, SPSE_0248, SPSE_2019, SPSE_1056, SPSE_1327, SPSE_0337, SPSE_0338, SPSE_0336, SPSE_0334, SPSE_0335, SPSE_1149, SPSE_0827, SPSE_1405, SPSE_1329, SPSE_1259, SPSE_1193, SPSE_1937, SPSE_1328